S68_minglc_871_04-11-2021 (andreas-wagner-uzh/community-assembly-2022): Nicotinate and nicotinamide metabolism
Organism: an organism or community that the file does not name
3 reactions.
The model file names no subsystems; reactions are grouped by the subsystem or pathway that their identifiers have in BiGG, VMH, KEGG or MetaCyc, so a group may be only a fragment of its pathway.

- H2O + O2 + 2,6-Dihydroxynicotinate ⇌ CO2 + for + Maleamate in the cytosol. rxn07773, no gene assigned.
- Phosphate + N-Ribosylnicotinamide ⇌ H+ + Nicotinamide + Ribose 1-phosphate in the cytosol. N-Ribosylnicotinamide:orthophosphate ribosyltransferase, no gene assigned.
- H2O + Nicotinamide → NH3 + Niacin in the cytosol. Nicotinamide amidohydrolase, no gene assigned.